Lreu_ra_ke (Lactobacillus_reuteri_MM41A_GEM): Folate biosynthesis
Organism: Limosilactobacillus reuteri
10 reactions and 8 genes.

1. GTP 7,8-8,9-dihydrolase (diphosphate-forming) (R00425)
   3 H2O + GTP <-> Diphosphate + Formate + 2,5-Diamino-6-(5-phospho-D-ribosylamino)pyrimidin-4(3H)-one  (unknownCompartment1)
   Genes: MBLCLPDI_00966
   Note: Included by getKEGGModelFromOrganism (using HMMs)

2. formamidopyrimidine nucleoside triphosphate amidohydrolase (R05046)
   H2O + Formamidopyrimidine nucleoside triphosphate <-> Formate + 2,5-Diaminopyrimidine nucleoside triphosphate  (unknownCompartment1)
   Genes: MBLCLPDI_01414
   Note: Included by getKEGGModelFromOrganism (using HMMs)

3. GTP 8,9-hydrolase (R00428)
   H2O + GTP <-> Formamidopyrimidine nucleoside triphosphate  (unknownCompartment1)
   Genes: MBLCLPDI_01414
   Note: Included by getKEGGModelFromOrganism (using HMMs)

4. Tetrahydrofolate:L-glutamate gamma-ligase (ADP-forming) (R00942)
   ATP + L-Glutamate + Tetrahydrofolate <-> ADP + Orthophosphate + THF-L-glutamate  (unknownCompartment1)
   Genes: MBLCLPDI_00560 or MBLCLPDI_01413
   Note: Included by getKEGGModelFromOrganism (using HMMs)

5. 6-(hydroxymethyl)-7,8-dihydropterin:4-aminobenzoate 2-amino-4-hydroxydihydropteridine-6-methenyltransferase (R03066)
   4-Aminobenzoate + 6-(Hydroxymethyl)-7,8-dihydropterin <-> H2O + Dihydropteroate  (unknownCompartment1)
   Genes: MBLCLPDI_01411
   Note: Included by getKEGGModelFromOrganism (using HMMs)

6. 7,8-dihydropteroate:L-glutamate ligase (ADP-forming) (R02237)
   ATP + L-Glutamate + Dihydropteroate <-> ADP + Orthophosphate + Dihydrofolate  (unknownCompartment1)
   Genes: MBLCLPDI_00560 or MBLCLPDI_01413
   Note: Included by getKEGGModelFromOrganism (using HMMs)

7. (7,8-dihydropterin-6-yl)methyl diphosphate:4-aminobenzoate 2-amino-4-hydroxy-7,8-dihydropteridine-6-methenyltransferase (R03067)
   4-Aminobenzoate + 6-Hydroxymethyl-7,8-dihydropterin diphosphate <-> Diphosphate + Dihydropteroate  (unknownCompartment1)
   Genes: MBLCLPDI_01411
   Note: Included by getKEGGModelFromOrganism (using HMMs)

8. ATP:6-hydroxymethyl-7,8-dihydropterin 6'-diphosphotransferase (R03503)
   ATP + 6-(Hydroxymethyl)-7,8-dihydropterin <-> AMP + 6-Hydroxymethyl-7,8-dihydropterin diphosphate  (unknownCompartment1)
   Genes: MBLCLPDI_01415
   Note: Included by getKEGGModelFromOrganism (using HMMs)

9. ATP:molybdopterin adenylyltransferase (R09726)
   ATP + Molybdopterin <-> Diphosphate + Adenylated molybdopterin  (unknownCompartment1)
   Genes: MBLCLPDI_01105
   Note: Included by getKEGGModelFromOrganism (using HMMs)

10. adenylyl-molybdopterin:molybdate molybdate transferase (AMP-forming) (R09735)
   Molybdate + Adenylated molybdopterin <-> H2O + AMP + Molybdoenzyme molybdenum cofactor  (unknownCompartment1)
   Genes: MBLCLPDI_01106
   Note: Included by getKEGGModelFromOrganism (using HMMs)